iGR385 (RLChang-Lab/iGR384-LGG): genome-scale metabolic model of an organism or community that the file does not name
File iGR385.xml in the GitHub repository RLChang-Lab/iGR384-LGG.

The model has 998 reactions, 925 metabolites and 385 genes. Metabolites by compartment: cytosol 754, extracellular 171.

Subsystems (reactions, genes):
- Exchange: 269, 56
- Transport: 135, 98
- Cofactor and Prosthetic Group Metabolism: 87, 40
- Amino Acid Metabolism: 66, 43
- Fatty Acid Metabolism: 63, 5
- Nucleotide Salvage Pathway: 51, 30
- Cell Wall/Membrane/Envelope Metabolism: 38, 25
- Alternate Carbon Metabolism: 34, 35
- Miscellaneous: 24, 19
- Purine and Pyrimidine Biosynthesis: 23, 16
- Tyrosine, Tryptophan, and Amino Acid Metabolism: 20, 12
- Vitamin B12 metabolism: 17, 1
- Carbohydrate Metabolism: 16, 20
- Glycerolipid metabolism: 14, 4
- Arginine and Proline Metabolism: 13, 7
- Biomass and maintenance functions: 12, 2
- Nucleotide Metabolism: 12, 4
- Glycolysis/Gluconeogenesis: 12, 10
- Pentose Phosphate Pathway: 11, 8
- Energy metabolism: 10, 9
- Galactose metabolism: 8, 6
- Folate Metabolism: 8, 8
- Inositol phosphate metabolism: 7, 7
- Pyrimidine Metabolism: 7, 5
- Pyruvate Metabolism: 6, 7
- Oxidative Phosphorylation: 6, 1
- Histidine Metabolism: 6, 7
- Purine Metabolism: 5, 4
- Pyruvate metabolism: 5, 5
- Reactions with no subsystem: 4, 3
- Anaplerotic Reactions: 3, 3
- Pentose phosphate pathway: 2, 2
- Intracellular Demand: 1, 0
- Urea Cycle: 1, 0
- Histidine metabolism: 1, 1
- Vitamin B6 Metabolism: 1, 0

Biomass reaction curated Biomass: 0.059 e-Lipoteichoic acid + 0.087 e-Peptidoglycan + 0.081 e-Exopolysaccharide + 27.4 ATP + 0.026 Cofactor + 0.063 e-DNA + 0.079 e-Lipid + 0.308 e-Protein + 0.297 e-RNA + 27.4 H2O => 27.4 ADP + e-Biomass + 27.4 Phosphate